iMF721_SMBL3FBC2 (mdziurzynski/tac125-metabolic-model): Cysteine and methionine metabolism
Organism: an organism or community that the file does not name
19 reactions and 19 genes.
The model file names no subsystems; reactions are grouped by the subsystem or pathway that their identifiers have in BiGG, VMH, KEGG or MetaCyc, so a group may be only a fragment of its pathway.

reaction | equation | compartment | EC | gene rule | PMID
rxn00423: serine O-acetyltransferase | Acetyl-CoA + L-Serine <=> CoA + O-Acetyl-L-serine | cytosol | 2.3.1.30 | PSHA_RS03150 | -
rxn00649: O3-Acetyl-L-serine acetate-lyase (adding hydrogen sulfide) | H2S + O-Acetyl-L-serine <=> Acetate + H+ + L-Cysteine | cytosol | 2.5.1.65 | PSHA_RS09475 | -
rxn06078: O-Acetyl-L-homoserine acetate-lyase (adding methanethiol) | H2S2O3 + O-Acetyl-L-homoserine + trdrd <=> Acetate + Sulfite + Homocysteine + trdox | cytosol | 2.5.1.49 | PSHA_RS17135 | -
rxn02302: O-Acetyl-L-homoserine succinate-lyase (adding cysteine) | L-Cysteine + O-Acetyl-L-homoserine <=> Acetate + Cystathionine + H+ | cytosol | 2.5.1.49 | PSHA_RS13400 | -
rxn00952: O-Acetyl-L-homoserine acetate-lyase (adding methanethiol) | H2S + O-Acetyl-L-homoserine <=> Acetate + H+ + Homocysteine | cytosol | 2.5.1.49 | PSHA_RS17135 | -
rxn03052: 5-Methyltetrahydropteroyltri-L-glutamate:L-homocysteine | Homocysteine + 5-Methyltetrahydropteroyltri-L-glutamate <=> L-Methionine + Tetrahydropteroyltri-L-glutamate | cytosol | 2.1.1.14 | PSHA_RS07240 | -
rxn00126: ATP:L-methione S-adenosyltransferase | H2O + ATP + L-Methionine => Phosphate + PPi + S-Adenosyl-L-methionine | cytosol | 2.5.1.6 | PSHA_RS03275 | -
rxn00127: S-Adenosyl-L-methionine carboxy-lyase | S-Adenosyl-L-methionine + H+ <=> CO2 + S-Adenosylmethioninamine | cytosol | 4.1.1.50 | PSHA_RS01000 | -
rxn01406: S-Adenosylmethioninamine:putrescine 3-aminopropyltransferase | Putrescine + S-Adenosylmethioninamine <=> H+ + 5-Methylthioadenosine + Spermidine | cytosol | 2.5.1.16 | PSHA_RS01145 | -
rxn02061: S-Adenosylmethioninamine:putrescine 3-aminopropyltransferase | Spermidine + S-Adenosylmethioninamine <=> H+ + 5-Methylthioadenosine + Spermine | cytosol | 2.5.1.16, 2.5.1.22 | PSHA_RS13965 | -
rxn00693: 5-Methyltetrahydrofolate:L-homocysteine S-methyltransferase | Homocysteine + 5-Methyltetrahydrofolate <=> L-Methionine + Tetrahydrofolate | cytosol | 2.1.1.14 | PSHA_RS10965 and PSHA_RS10970 | -
rxn06077: L-methionine:oxidized-thioredoxin S-oxidoreductase | H2O + L-Methionine + trdox <=> L-Methionine S-oxide + trdrd | cytosol | 1.8.4.13 | PSHA_RS11220 or PSHA_RS06130 or PSHA_RS07110 | -
rxn05957: O-Succinyl-L-homoserine succinate-lyase (adding cysteine) | H2S + O-Succinyl-L-homoserine <=> Succinate + H+ + Homocysteine | cytosol | 2.5.1.48 | PSHA_RS17135 | -
rxn00740: O-Succinyl-L-homoserine succinate-lyase (adding cysteine) | H2O + O-Succinyl-L-homoserine <=> NH3 + Succinate + H+ + 2-Oxobutyrate | cytosol | 2.5.1.48 | PSHA_RS13400 | -
rxn00566: L-Cysteine L-homocysteine-lyase (deaminating) | H2O + L-Cysteine <=> NH3 + Pyruvate + H2S | cytosol | 4.4.1.1 | PSHA_RS09510 | -
rxn00143: S-Adenosyl-L-homocysteine homocysteinylribohydrolase | H2O + S-Adenosyl-homocysteine <=> Adenine + S-Ribosylhomocysteine | cytosol | 3.2.2.9 | PSHA_RS02665 | -
rxn01303: Acetyl-CoA:L-homoserine O-acetyltransferase | Acetyl-CoA + L-Homoserine => CoA + O-Acetyl-L-homoserine | cytosol | 2.3.1.31 | PSHA_RS17785 | -
rxn01304: Succinyl-CoA:L-homoserine O-succinyltransferase | Succinyl-CoA + L-Homoserine <=> CoA + O-Succinyl-L-homoserine | cytosol | 2.3.1.46 | PSHA_RS10975 | -
rxn05104: S-Methyl-5-thio-D-ribulose-1-phosphate hydro-lyase | methylthioribulose-1-phosphate => H2O + 2,3-diketo5-methylthio-1-phosphopentane | cytosol | 4.2.1.109 | PSHA_RS14355 | -

Genes: PSHA_RS17135, PSHA_RS07240, PSHA_RS13400, PSHA_RS03150, PSHA_RS09475, PSHA_RS01145, PSHA_RS02665, PSHA_RS09510, PSHA_RS17785, PSHA_RS03275, PSHA_RS01000, PSHA_RS10965, PSHA_RS10970, PSHA_RS11220, PSHA_RS06130, PSHA_RS07110, PSHA_RS10975, PSHA_RS14355, PSHA_RS13965